One subsystem of TRUNC_050 (petemeng/metagenomics-best-practices), a genome-scale metabolic model of an organism or community that the file does not name: 3 reactions and 1 gene.

1. Isopentenyl-diphosphate delta3-delta2-isomerase, EC 5.3.3.2
   Isopentenyldiphosphate <=> DMAPP  (cytosol)
   KEGG R01123; MetaNetX MNXR100796

2. Dimethylallyl-diphosphate:isopentenyl-diphosphate, EC 2.5.1.1
   Isopentenyldiphosphate + DMAPP <=> H+ + PPi + Geranyldiphosphate  (cytosol)
   Genes: TRUNC_050__k141_40894_18
   KEGG R01658; MetaNetX MNXR97512

3. Isopentenyl phosphate isomerase, EC 5.3.3.2
   Isopentenyl phosphate <=> DMAP  (cytosol)

Subsystem: mono-trans, poly-cis decaprenyl phosphate biosynthesis